Fatty acid degradation in Corynebacterium pseudotuberculosis 258
Subsystem of Path2Models BMID000000142636, a genome-scale metabolic model of Corynebacterium pseudotuberculosis 258. It holds 9 reactions and 4 genes.
The model assigns no subsystems; reactions are grouped by the KEGG pathway of their KEGG reaction, so a group may be only a fragment of its pathway. Arrows are two-way because the pipeline did not curate directions.

- H2O + crotonoyl-CoA(4-) <=> (S)-3-hydroxybutanoyl-CoA(4-) in the intracellular. (S)-3-Hydroxybutanoyl-CoA hydro-lyase (EC 4.2.1.-, 4.2.1.116, 4.2.1.17, 4.2.1.55), encoded by Cp258_0616.
- H2O + trans-hex-2-enoyl-CoA <=> (S)-3-hydroxyhexanoyl-CoA in the intracellular. (S)-Hydroxyhexanoyl-CoA hydro-lyase (EC 4.2.1.-, 4.2.1.17, 4.2.1.74), encoded by Cp258_0616.
- H2O + trans-oct-2-enoyl-CoA <=> (S)-3-hydroxyoctanoyl-CoA in the intracellular. (S)-Hydroxyoctanoyl-CoA hydro-lyase (EC 4.2.1.17, 4.2.1.74), encoded by Cp258_0616.
- H2O + trans-dec-2-enoyl-CoA <=> (S)-3-hydroxydecanoyl-CoA in the intracellular. (S)-Hydroxydecanoyl-CoA hydro-lyase (EC 4.2.1.17, 4.2.1.74), encoded by Cp258_0616.
- H2O + trans-dodec-2-enoyl-CoA(4-) <=> (S)-3-hydroxylauroyl-CoA in the intracellular. (S)-3-Hydroxydodecanoyl-CoA hydro-lyase (EC 4.2.1.17, 4.2.1.74), encoded by Cp258_0616.
- H(+) + NADH(2-) + aldehyde <=> NAD(+) + a primary alcohol in the intracellular. primary_alcohol:NAD+ oxidoreductase (EC 1.1.1.1, 1.1.1.71), encoded by Cp258_1908.
- H2O + trans-tetradec-2-enoyl-CoA <=> (S)-3-hydroxytetradecanoyl-CoA in the intracellular. (S)-3-Hydroxytetradecanoyl-CoA hydro-lyase (EC 4.2.1.17, 4.2.1.74), encoded by Cp258_0616.
- H2O + (E)-hexadec-2-enoyl-CoA <=> (S)-3-hydroxypalmitoyl-CoA in the intracellular. (S)-3-Hydroxyhexadecanoyl-CoA hydro-lyase (EC 4.2.1.17, 4.2.1.74), encoded by Cp258_0616.
- diphosphate(3-) + AMP + palmitoyl-CoA <=> palmitate + CoA + ATP in the intracellular. Palmitate:CoA ligase (AMP-forming) (EC 6.2.1.12, 6.2.1.3), encoded by Cp258_0260 or Cp258_1539.

Genes: Cp258_0616, Cp258_1908, Cp258_0260, Cp258_1539